A KEGG organism pathway
Organism: Escherichia coli APEC O78 (APEC) (Prokaryotes > Bacteria > Enterobacteria > Escherichia)
Projected from a reference pathway through KEGG orthologs, so not all of it need apply to this organism.

Genes
APECO78_10795: glyceraldehyde-3-phosphate dehydrogenase [K00134; EC 1.2.1.12]
APECO78_12690: glyceraldehyde-3-phosphate dehydrogenase [K00134; EC 1.2.1.12]
APECO78_17930: type III secretion protein EprI [K03221]
APECO78_17925: type III secretion protein EprJ [K22487]

Name of this pathway: Pathogenic Escherichia coli infection - Escherichia coli APEC O78 (APEC)
KEGG pathway ecoa05130
Class: Human Diseases > Infectious disease: bacterial
